Published model iYL1228: Glyoxylate Metabolism
Organism: Klebsiella pneumoniae subsp. pneumoniae MGH 78578
2 reactions and 2 genes.
The model file names no subsystems; reactions are grouped by the subsystem or pathway that their identifiers have in BiGG, VMH, KEGG or MetaCyc, so a group may be only a fragment of its pathway.

- Glyoxylate + H+ + Nicotinamide adenine dinucleotide - reduced → Glycolate + Nicotinamide adenine dinucleotide in the cytoplasm. Glycolate dehydrogenase (NAD) (EC 1.1.1.26, 1.1.1.29, 1.1.1.79), encoded by KPN_01056 or KPN_03915.
- Glyoxylate + H+ + Nicotinamide adenine dinucleotide phosphate - reduced → Glycolate + Nicotinamide adenine dinucleotide phosphate in the cytoplasm. Glycolate dehydrogenase (NADP) (EC 1.1.1.79), encoded by KPN_01056 or KPN_03915.